One subsystem of Gut microbiome atlas model msp_1475, a genome-scale metabolic model of Bacteroidales bacterium M1 (metagenomic species pangenome msp_1475): 3 reactions.
The model file names no subsystems; reactions are grouped by the subsystem or pathway that their identifiers have in BiGG, VMH, KEGG or MetaCyc, so a group may be only a fragment of its pathway.

- Phosphate + Acetyl-CoA + H+ <=> CoA + Acetylphosphate in the cytosol. Acetyl-CoA:orthophosphate acetyltransferase (EC 2.3.1.8), no gene assigned.
- ADP + Acetylphosphate => ATP + Acetate + H+ in the cytosol. ATP:acetate phosphotransferase (EC 2.7.2.1, 2.7.2.15), no gene assigned.
- H2O + NAD + 3-Sulfinoalanine => NADH + H+ + L-Cysteate in the cytosol. rxn01758, no gene assigned.

Subsystem: Taurine and hypotaurine metabolism